Model Exported from COBRA Toolbox (emilpaulitz/PCM): MetaCyc:pyrimidine ribonucleosides salvage I
Organism: Arabidopsis thaliana
3 reactions and 4 genes.

- Adenosine 5-triphosphate + Cytidine -> Adenosine 5-diphosphate + Cytidine 5-monophosphate + H+, proton in the chloroplast. ATP:cytidine 5'-phosphotransferase (EC 2.7.1.213, 2.7.1.48), encoded by UKL2 [At3g27190] or UK/UPRT1 [At5g40870]. Rhea 24674, 24675; KEGG R00513; MetaNetX MNXR190860. Imported from aragem model, gpr from Uniprot
- H2O, water + H+, proton + Cytidine -> Ammonia + Uridine in the chloroplast. cytidine aminohydrolase (EC 3.5.4.5), encoded by Potri.006G150600 or Potri.018G066400. Rhea 16069, 16070; KEGG R01878; MetaNetX MNXR190856. Evidence and GPR from Uniprot or BRENDA
- Adenosine 5-triphosphate + Uridine -> Adenosine 5-diphosphate + H+, proton + Uridine 5-phosphate in the chloroplast. ATP:uridine 5'-phosphotransferase (EC 2.7.1.213, 2.7.1.48), encoded by UKL2 [At3g27190] or UK/UPRT1 [At5g40870]. Rhea 16825, 16826; KEGG R00964; MetaNetX MNXR188986. Imported from aragem model, gpr from Uniprot